Lipopolysaccharide Biosynthesis / Recycling in Novosphingobium pentaromativorans US6-1
Subsystem of KBase model GCF_000767465.1, a genome-scale metabolic model of Novosphingobium pentaromativorans US6-1. It holds 10 reactions.
The model file names no subsystems; reactions are grouped by the subsystem or pathway that their identifiers have in BiGG, VMH, KEGG or MetaCyc, so a group may be only a fragment of its pathway.

1. LPS heptose kinase I (LPS core synthesis) (rxn08708_c0)
   ATP + heptosyl-heptosyl-kdo2-lipidA -> ADP + 4 H+ + phospho-heptosyl-heptosyl-kdo2-lipidA  (cytosol)

2. heptosyltransferase III (LPS core synthesis) (rxn08712_c0)
   ADP-L-glycero-D-manno-heptose + phospho-heptosyl-heptosyl-kdo2-lipidA -> ADP + heptosyl-phospho-heptosyl-heptosyl-kdo2-lipidA  (cytosol)

3. LPS heptose kinase II (LPS core synthesis) (rxn08709_c0)
   ATP + heptosyl-phospho-heptosyl-heptosyl-kdo2-lipidA -> ADP + H+ + phospho-heptosyl-phospho-heptosyl-heptosyl-kdo2-lipidA  (cytosol)

4. 3-deoxy-D-manno-octulosonic acid transferase III (LPS core biosynthesis) (rxn08954_c0)
   CMP-KDO + phospho-heptosyl-phospho-heptosyl-heptosyl-kdo2-lipidA -> CMP + H+ + kdo-phospho-heptosyl-phospho-heptosyl-heptosyl-kdo2-lipidA  (cytosol)

5. rhamnosyltransferase I (LPS core biosynthesis) (rxn09225_c0)
   4 H+ + dTDP-rhamnose + kdo-phospho-heptosyl-phospho-heptosyl-heptosyl-kdo2-lipidA -> dTDP + inner core oligosaccharide lipid A  (cytosol)

6. glucosyltransferase I (LPS core synthesis) (rxn08618_c0)
   UDP-glucose + inner core oligosaccharide lipid A -> UDP + 4 H+ + glucosyl-inner core oligosaccharide lipid A  (cytosol)

7. galactosyltransferase I (LPS core synthesis) (rxn08583_c0)
   UDP-glucose + glucosyl-inner core oligosaccharide lipid A -> UDP + galactosyl-glucosyl-inner core oligosaccharide lipid A  (cytosol)

8. glucosyltransferase II (LPS core synthesis) (rxn08619_c0)
   UDP-glucose + galactosyl-glucosyl-inner core oligosaccharide lipid A -> UDP + glucosyl-galactosyl-glucosyl-inner core oligosaccharide lipid A  (cytosol)

9. glucosyltransferase III (LPS core synthesis) (rxn08620_c0)
   UDP-glucose + glucosyl-galactosyl-glucosyl-inner core oligosaccharide lipid A -> UDP + glucosyl-glucosyl-galactosyl-glucosyl-inner core oligosaccharide lipid A  (cytosol)

10. heptosyltransferase IV (LPS core synthesis) (rxn08713_c0)
   ADP-L-glycero-D-manno-heptose + glucosyl-glucosyl-galactosyl-glucosyl-inner core oligosaccharide lipid A -> ADP + core oligosaccharide lipid A  (cytosol)